Cardiolipin Biosynthesis CL(i-13:0/14:0/15:0/a-15:0) (SMP0676982)

Organism: Rattus norvegicus
Category: Metabolite Pathway / Metabolic
Propagated by homology from SMP0231304

Summary
Cardiolipin (CL) is an important component of the inner mitochondrial membrane where it constitutes about 20% of the total lipid composition. It is essential for the optimal function of numerous enzymes that are involved in mitochondrial energy metabolism (Wikipedia). Cardiolipin biosynthesis occurs mainly in the mitochondria, but there also exists an alternative synthesis route for CDP-diacylglycerol that takes place in the endoplasmic reticulum. This second route may supplement this pathway. All membrane-localized enzymes are coloured dark green in the image. First, dihydroxyacetone phosphate (or glycerone phosphate) from glycolysis is used by the cytosolic enzyme glycerol-3-phosphate dehydrogenase [NAD(+)] to synthesize sn-glycerol 3-phosphate. Second, the mitochondrial outer membrane enzyme glycerol-3-phosphate acyltransferase esterifies an acyl-group to the sn-1 position of sn-glycerol 3-phosphate to form 1-acyl-sn-glycerol 3-phosphate (lysophosphatidic acid or LPA). Third, the enzyme 1-acyl-sn-glycerol-3-phosphate acyltransferase converts LPA into phosphatidic acid (PA or 1,2-diacyl-sn-glycerol 3-phosphate) by esterifying an acyl-group to the sn-2 position of the glycerol backbone. PA is then transferred to the inner mitochondrial membrane to continue cardiolipin synthesis. Fourth, magnesium-dependent phosphatidate cytidylyltransferase catalyzes the conversion of PA into CDP-diacylglycerol. Fifth, CDP-diacylglycerol--glycerol-3-phosphate 3-phosphatidyltransferase synthesizes phosphatidylglycerophosphate (PGP). Sixth, phosphatidylglycerophosphatase and protein-tyrosine phosphatase dephosphorylates PGP to form phosphatidylglycerol (PG). Last, cardiolipin synthase catalyzes the synthesis of cardiolipin by transferring a phosphatidyl group from a second CDP-diacylglycerol to PG. It requires a divalent metal cation cofactor.

References
PMID 15057822, PMID 22673903, PMID 15489334, PMID 15632090